One subsystem of 1549855.20 (emmamglass/ProbioticsAndWomensHealth), a genome-scale metabolic model of Haematospirillum jordaniae: 42 reactions and 23 genes.
The model file names no subsystems; reactions are grouped by the subsystem or pathway that their identifiers have in BiGG, VMH, KEGG or MetaCyc, so a group may be only a fragment of its pathway.
The model names genes by KEGG entries, such as hjo:AY555_09030. These are probably homologs, not this organism's own genes.

reaction | equation | compartment | EC | gene rule | PMID
Acyl-Coenzyme A Ligase | Palmitate + ATP + CoA → AMP + Palmitoyl-CoA + PPi + H+ | cytosol | 6.2.1.3 | hjo:AY555_09030 or bgm:CAL15_20670 or ele:Elen_2879 or eat:EAT1b_1763 or hjo:AY555_07150 | -
(3R)-3-Hydroxypalmitoyl-[acyl-carrier-protein]:NADP+ oxidoreductase | R-3-hydroxypalmitoyl-acyl-carrierprotein- + NADP + 2 H+ ⇌ 3-oxohexadecanoyl-acp + NADPH | cytosol | 1.1.1.100, 2.3.1.85, 2.3.1.86 | pgm:PGRAT_12825 or hjo:AY555_04955 or tti:THITH_04725 or ais:BUW96_28340 or hjo:AY555_05860 or pms:KNP414_06812 | -
3-oxoacyl-[acyl-carrier-protein] synthase | Myristoyl-ACP + Malonyl-acyl-carrierprotein- ⇌ CO2 + 3-oxohexadecanoyl-acp + ACP | cytosol | 2.3.1.179, 2.3.1.180, 2.3.1.41 | hjo:AY555_05870 or salu:DC74_5495 | -
Fatty-Acyl-Acp Hydrolase (N-C8:0) | Octanoyl-ACP + H2O ⇌ octanoate + ACP + H+ | cytosol | 3.1.2.-, 3.1.2.14 | pser:ABRG53_e069 | -
Fatty-Acyl-Acp Hydrolase (N-C10:0) | Decanoyl-ACP + H2O ⇌ Decanoate + H+ + ACP | cytosol | 3.1.2.-, 3.1.2.14 | pser:ABRG53_e069 | -
3.1.2.21-RXN | Dodecanoyl-ACP + H2O ⇌ ddca + H+ + ACP | cytosol | 3.1.2.14, 3.1.2.21 | pser:ABRG53_e069 | -
3-oxo-hexanoyl-[acyl-carrier protein] synthase | Butyryl-ACP + Malonyl-acyl-carrierprotein- ⇌ CO2 + 3-Oxohexanoyl-[acp] + ACP | cytosol | 2.3.1.179, 2.3.1.180, 2.3.1.41 | hjo:AY555_05870 or salu:DC74_5495 | -
3-Hydroxyhexanoyl-[Acyl-Carrier Protein] Reductase | D-3-Hydroxyhexanoyl-[acp] + NADP ⇌ 3-Oxohexanoyl-[acp] + NADPH | cytosol | 1.1.1.100, 2.3.1.85, 2.3.1.86 | pgm:PGRAT_12825 or hjo:AY555_04955 or tti:THITH_04725 or ais:BUW96_28340 or hjo:AY555_05860 or pms:KNP414_06812 | -
3-oxo-decanoyl-[acyl-carrier protein] synthase | Octanoyl-ACP + Malonyl-acyl-carrierprotein- ⇌ CO2 + 3-oxodecanoyl-acp + ACP | cytosol | 2.3.1.179, 2.3.1.180, 2.3.1.41 | hjo:AY555_05870 or salu:DC74_5495 | -
(3R)-3-Hydroxydecanoyl-[acyl-carrier-protein]:NADP+ oxidoreductase | (R)-3-Hydroxydecanoyl-[acyl-carrier protein] + NADP ⇌ 3-oxodecanoyl-acp + NADPH + H+ | cytosol | 1.1.1.100, 2.3.1.85, 2.3.1.86 | pgm:PGRAT_12825 or hjo:AY555_04955 or tti:THITH_04725 or ais:BUW96_28340 or hjo:AY555_05860 or pms:KNP414_06812 | -
Beta-Ketoacyl-Acp Synthetase | Dodecanoyl-ACP + Malonyl-acyl-carrierprotein- ⇌ CO2 + 3-oxotetradecanoyl-acp + ACP | cytosol | 2.3.1.179, 2.3.1.180, 2.3.1.41 | hjo:AY555_05870 or salu:DC74_5495 | -
3-Oxo-Meristoyl-[Acyl-Carrier Protein] Reductase | HMA + NADP ⇌ 3-oxotetradecanoyl-acp + NADPH | cytosol | 1.1.1.100, 2.3.1.85, 2.3.1.86 | pgm:PGRAT_12825 or hjo:AY555_04955 or tti:THITH_04725 or ais:BUW96_28340 or hjo:AY555_05860 or pms:KNP414_06812 | -
3-oxo-octanoyl-[acyl-carrier protein] synthase | Hexanoyl-ACP + H+ + Malonyl-acyl-carrierprotein- ⇌ CO2 + 3-oxooctanoyl-acp + ACP | cytosol | 2.3.1.179, 2.3.1.180, 2.3.1.41 | hjo:AY555_05870 or salu:DC74_5495 | -
(3R)-3-Hydroxyoctanoyl-[acyl-carrier-protein]:NADP+ oxidoreductase | (R)-3-Hydroxyoctanoyl-[acyl-carrier protein] + NADP ⇌ 3-oxooctanoyl-acp + NADPH + H+ | cytosol | 1.1.1.100, 2.3.1.85, 2.3.1.86 | pgm:PGRAT_12825 or hjo:AY555_04955 or tti:THITH_04725 or ais:BUW96_28340 or hjo:AY555_05860 or pms:KNP414_06812 | -
Acetoacetyl-[Acyl-Carrier Protein] Synthase | Acetyl-ACP + Malonyl-acyl-carrierprotein- ⇌ CO2 + Acetoacetyl-ACP + ACP | cytosol | 2.3.1.179, 2.3.1.180, 2.3.1.41 | hjo:AY555_05870 or salu:DC74_5495 | -
(3R)-3-Hydroxybutanoyl-[acyl-carrier protein]:NADP+ oxidoreductase | (R)-3-Hydroxybutanoyl-[acyl-carrier protein] + NADP ⇌ Acetoacetyl-ACP + NADPH | cytosol | 1.1.1.100, 2.3.1.85, 2.3.1.86 | pgm:PGRAT_12825 or hjo:AY555_04955 or tti:THITH_04725 or ais:BUW96_28340 or hjo:AY555_05860 or pms:KNP414_06812 | -
3-oxo-dodecanoyl-[acyl-carrier protein] synthase | Decanoyl-ACP + Malonyl-acyl-carrierprotein- ⇌ CO2 + 3-oxododecanoyl-acp + ACP | cytosol | 2.3.1.179, 2.3.1.180, 2.3.1.41 | hjo:AY555_05870 or salu:DC74_5495 | -
3-Oxo-Dodecanoyl-[Acyl-Carrier Protein] Reductase | D-3-Hydroxydodecanoyl-[acp] + NADP ⇌ 3-oxododecanoyl-acp + NADPH | cytosol | 1.1.1.100, 2.3.1.85, 2.3.1.86 | pgm:PGRAT_12825 or hjo:AY555_04955 or tti:THITH_04725 or ais:BUW96_28340 or hjo:AY555_05860 or pms:KNP414_06812 | -
3-Oxoacyl-[Acyl-Carrier-Protein] Synthase Homolog | hexadecanoyl-acp + H+ + Malonyl-acyl-carrierprotein- ⇌ 3-Oxostearoyl-[acp] + CO2 + ACP | cytosol | 2.3.1.-, 2.3.1.179, 2.3.1.41 | hjo:AY555_05870 or salu:DC74_5495 | -
FabD | H+ + Malonyl-CoA + ACP ⇌ CoA + Malonyl-acyl-carrierprotein- | cytosol | 2.3.1.39, 2.3.1.85, 2.3.1.86 | hjo:AY555_05855 | -
Fatty-Acid Synthase | (R)-3-Hydroxyoctanoyl-[acyl-carrier protein] ⇌ (2E)-Octenoyl-[acp] + H2O | cytosol | 2.3.1.85, 2.3.1.86, 4.2.1.58 | hjo:AY555_07805 | -
Enoyl-[Acyl-Carrier-Protein] Reductase (Nadph) (N-C8:0) | NADPH + H+ + (2E)-Octenoyl-[acp] ⇌ NADP + Octanoyl-ACP | cytosol | 1.3.1.10, 1.3.1.39, 2.3.1.85 | hjo:AY555_05885 | -
Trans Oct-2-Enoyl-[Acp] Reductase | NAD + Octanoyl-ACP ⇌ NADH + H+ + (2E)-Octenoyl-[acp] | cytosol | 1.3.1.9, 2.3.1.86 | hjo:AY555_05885 or hjo:AY555_06815 | -
Fatty-Acid Synthase | D-3-Hydroxyhexanoyl-[acp] ⇌ (2E)-Hexenoyl-[acp] + H2O | cytosol | 2.3.1.85, 2.3.1.86, 4.2.1.58 | hjo:AY555_07805 | -
Enoyl-[Acyl-Carrier-Protein] Reductase (Nadph) (N-C6:0) | NADPH + H+ + (2E)-Hexenoyl-[acp] ⇌ NADP + Hexanoyl-ACP | cytosol | 1.3.1.10, 1.3.1.39, 2.3.1.85 | hjo:AY555_05885 | -
Trans Hex-2-Enoyl-[Acp]-Reductase | NAD + Hexanoyl-ACP ⇌ NADH + H+ + (2E)-Hexenoyl-[acp] | cytosol | 1.3.1.9, 2.3.1.86 | hjo:AY555_05885 or hjo:AY555_06815 | -
Fatty-Acid Synthase | (R)-3-Hydroxydecanoyl-[acyl-carrier protein] ⇌ (2E)-Decenoyl-[acp] + H2O + H+ | cytosol | 2.3.1.85, 2.3.1.86, 4.2.1.58 | hjo:AY555_07805 | -
2enoyl-acp reductase (c10:0) | NAD + Decanoyl-ACP ⇌ NADH + 2 H+ + (2E)-Decenoyl-[acp] | cytosol | 1.3.1.9, 2.3.1.86 | hjo:AY555_05885 or hjo:AY555_06815 | -
Enoyl-[Acyl-Carrier-Protein] Reductase (Nadph) (N-C10:0) | NADPH + 2 H+ + (2E)-Decenoyl-[acp] ⇌ NADP + Decanoyl-ACP | cytosol | 1.3.1.10, 2.3.1.85 | hjo:AY555_05885 | -
Crotonoyl-[Acyl-Carrier-Protein] Hydratase | (R)-3-Hydroxybutanoyl-[acyl-carrier protein] ⇌ But-2-enoyl-[acyl-carrier protein] + H2O | cytosol | 4.2.1.58 | hjo:AY555_07805 | -
2enoyl-acp reductase (c4:0) | NAD + Butyryl-ACP ⇌ NADH + 2 H+ + But-2-enoyl-[acyl-carrier protein] | cytosol | 1.3.1.9, 2.3.1.86 | hjo:AY555_05885 or hjo:AY555_06815 | -
Enoyl-[Acyl-Carrier-Protein] Reductase (Nadph) (N-C4:0) | NADPH + 2 H+ + But-2-enoyl-[acyl-carrier protein] ⇌ NADP + Butyryl-ACP | cytosol | 1.3.1.10 | hjo:AY555_05885 | -
Fatty-Acid Synthase | D-3-Hydroxydodecanoyl-[acp] ⇌ (2E)-Dodecenoyl-[acp] + H2O | cytosol | 2.3.1.85, 2.3.1.86, 4.2.1.58 | hjo:AY555_07805 | -
Trans Dodec-2-Enoyl-[Acp] Reductase | NAD + Dodecanoyl-ACP ⇌ NADH + 2 H+ + (2E)-Dodecenoyl-[acp] | cytosol | 1.3.1.9, 2.3.1.86 | hjo:AY555_05885 or hjo:AY555_06815 | -
Enoyl-[Acyl-Carrier-Protein] Reductase (Nadph) (N-C12:0) | NADPH + 2 H+ + (2E)-Dodecenoyl-[acp] ⇌ NADP + Dodecanoyl-ACP | cytosol | 1.3.1.10, 1.3.1.39, 2.3.1.85 | hjo:AY555_05885 | -
Fatty-Acid Synthase | HMA ⇌ (2E)-Tetradecenoyl-[acp] + H2O | cytosol | 2.3.1.85, 2.3.1.86, 4.2.1.59 | hjo:AY555_07805 | -
C-acyltransferase(decarboxylating, oxoacyl- and enoyl-reducing) | NAD + Myristoyl-ACP ⇌ NADH + 2 H+ + (2E)-Tetradecenoyl-[acp] | cytosol | 1.3.1.9, 2.3.1.86 | hjo:AY555_05885 or hjo:AY555_06815 | -
C-acyltransferase(decarboxylating, oxoacyl- and enoyl-reducing and | NADP + Myristoyl-ACP ⇌ NADPH + 2 H+ + (2E)-Tetradecenoyl-[acp] | cytosol | 1.3.1.10, 2.3.1.85 | hjo:AY555_05885 | -
Fatty-Acid Synthase | 2 H+ + R-3-hydroxypalmitoyl-acyl-carrierprotein- ⇌ (2E)-Hexadecenoyl-[acp] + H2O | cytosol | 2.3.1.85, 2.3.1.86, 4.2.1.61 | hjo:AY555_07805 | -
Hexadecanoyl-[Acyl-Carrier Protein:Malonyl-Coa | NADPH + H+ + (2E)-Hexadecenoyl-[acp] ⇌ NADP + hexadecanoyl-acp | cytosol | 1.3.1.10, 2.3.1.85 | hjo:AY555_05885 | -
2enoyl-acp reductase (c16:0) | NAD + hexadecanoyl-acp ⇌ NADH + H+ + (2E)-Hexadecenoyl-[acp] | cytosol | 1.3.1.9, 2.3.1.86 | hjo:AY555_05885 or hjo:AY555_06815 | -
ACCOACr | ATP + Acetyl-CoA + H2CO3 → ADP + Phosphate + H+ + Malonyl-CoA | cytosol | 6.4.1.2 | hjo:AY555_09235 or fsy:FsymDg_0970 or hjo:AY555_01730 or hjo:AY555_01380 or hjo:AY555_09230 | -

Genes: hjo:AY555_09030, bgm:CAL15_20670, ele:Elen_2879, eat:EAT1b_1763, hjo:AY555_07150, pgm:PGRAT_12825, hjo:AY555_04955, tti:THITH_04725, ais:BUW96_28340, hjo:AY555_05860, pms:KNP414_06812, pser:ABRG53_e069, hjo:AY555_05870, salu:DC74_5495, hjo:AY555_07805, hjo:AY555_09235, fsy:FsymDg_0970, hjo:AY555_01730, hjo:AY555_01380, hjo:AY555_09230, hjo:AY555_05885, hjo:AY555_06815, hjo:AY555_05855

Subsystem: Fatty acid biosynthesis